Histidine metabolism in an organism or community that the file does not name
Subsystem of bin13_IDBA_re-assembly_contigs.fa_assembly.RAST.mdl (vicru93/Community-scale-metabolic-modelling-in-AD), a genome-scale metabolic model of an organism or community that the file does not name. It holds 15 reactions and 23 genes.
The model file names no subsystems; reactions are grouped by the subsystem or pathway that their identifiers have in BiGG, VMH, KEGG or MetaCyc, so a group may be only a fragment of its pathway.

1. 5-Amino-2-oxopentanoate:2-oxoglutarate aminotransferase (rxn02320_c0), EC 2.6.1.9
   2-Oxoglutarate + L-histidinol-phosphate <=> L-Glutamate + imidazole acetol-phosphate  (cytosol)
   Genes: bin13_IDBA_re-assembly_contigs.fa_assembly.RAST.CDS.1740 and bin13_IDBA_re-assembly_contigs.fa_assembly.RAST.CDS.1740_mRNA

2. 5-Formiminotetrahydrofolate:L-glutamate N-formiminotransferase (rxn01641_c0), EC 2.1.2.5
   L-Glutamate + 5-Formiminotetrahydrofolate <=> Tetrahydrofolate + N-Formimino-L-glutamate  (cytosol)
   Genes: bin13_IDBA_re-assembly_contigs.fa_assembly.RAST.CDS.1504 or bin13_IDBA_re-assembly_contigs.fa_assembly.RAST.CDS.1504

3. 1-(5-phospho-D-ribosyl)-ATP:diphosphate phospho-alpha-D-ribosyl-transferase (rxn00789_c0), EC 2.4.2.17
   ATP + PRPP => PPi + H+ + Phosphoribosyl-ATP  (cytosol)
   Genes: bin13_IDBA_re-assembly_contigs.fa_assembly.RAST.CDS.1742

4. Phosphoribosyl-ATP pyrophosphohydrolase (rxn02834_c0), EC 3.6.1.31
   H2O + Phosphoribosyl-ATP => PPi + 2 H+ + Phosphoribosyl-AMP  (cytosol)
   Genes: bin13_IDBA_re-assembly_contigs.fa_assembly.RAST.CDS.1605

5. 1-(5-phospho-D-ribosyl)-AMP 1,6-hydrolase (rxn02835_c0), EC 3.5.4.19
   H2O + Phosphoribosyl-AMP <=> phosphoribosylformiminoaicar-phosphate  (cytosol)
   Genes: bin13_IDBA_re-assembly_contigs.fa_assembly.RAST.CDS.1605

6. N-(5'-Phospho-D-ribosylformimino)-5-amino-1- (5''-phospho-D-ribosyl)-4-imidazolecarboxamide ketol-isomerase (rxn03175_c0), EC 5.3.1.16
   H+ + phosphoribosylformiminoaicar-phosphate <=> phosphoribulosylformimino-AICAR-phosphate  (cytosol)
   Genes: bin13_IDBA_re-assembly_contigs.fa_assembly.RAST.CDS.1607_mRNA and bin13_IDBA_re-assembly_contigs.fa_assembly.RAST.CDS.1607

7. Imidazole-glycerol-3-phosphate synthase (rxn03135_c0), EC 2.4.2.-, 4.1.3.-, 4.3.2.10
   L-Glutamine + phosphoribulosylformimino-AICAR-phosphate => L-Glutamate + 2 H+ + D-erythro-imidazol-glycerol-phosphate + AICAR  (cytosol)
   Genes: bin13_IDBA_re-assembly_contigs.fa_assembly.RAST.CDS.1606_mRNA and bin13_IDBA_re-assembly_contigs.fa_assembly.RAST.CDS.1608_mRNA and bin13_IDBA_re-assembly_contigs.fa_assembly.RAST.CDS.1606 and bin13_IDBA_re-assembly_contigs.fa_assembly.RAST.CDS.1608

8. D-erythro-1-(Imidazol-4-yl)glycerol 3-phosphate hydro-lyase (rxn02473_c0), EC 4.2.1.19
   D-erythro-imidazol-glycerol-phosphate => H2O + imidazole acetol-phosphate  (cytosol)

9. L-Histidinol-phosphate phosphohydrolase (rxn02160_c0), EC 3.1.3.15
   H2O + L-histidinol-phosphate => Phosphate + L-Histidinol  (cytosol)
   Genes: bin13_IDBA_re-assembly_contigs.fa_assembly.RAST.CDS.578 and bin13_IDBA_re-assembly_contigs.fa_assembly.RAST.CDS.578_mRNA

10. L-Histidinol:NAD+ oxidoreductase (rxn02159_c0), EC 1.1.1.23
   NAD + L-Histidinol <=> NADH + H+ + L-Histidinal  (cytosol)
   Genes: bin13_IDBA_re-assembly_contigs.fa_assembly.RAST.CDS.1741_mRNA and bin13_IDBA_re-assembly_contigs.fa_assembly.RAST.CDS.1741

11. L-Histidinal:NAD+ oxidoreductase (rxn00863_c0), EC 1.1.1.23
   H2O + NAD + L-Histidinal => NADH + 2 H+ + L-Histidine  (cytosol)
   Genes: bin13_IDBA_re-assembly_contigs.fa_assembly.RAST.CDS.1741_mRNA and bin13_IDBA_re-assembly_contigs.fa_assembly.RAST.CDS.1741

12. L-histidine ammonia-lyase (urocanate-forming) (rxn00867_c0), EC 4.3.1.3
   L-Histidine => NH3 + Urocanate  (cytosol)
   Genes: bin13_IDBA_re-assembly_contigs.fa_assembly.RAST.CDS.1507 and bin13_IDBA_re-assembly_contigs.fa_assembly.RAST.CDS.1507_mRNA

13. 4,5-Dihydro-4-oxo-5-imidazolepropanoate hydro-lyase (rxn02085_c0), EC 4.2.1.49
   H+ + 4-Imidazolone-5-propanoate <=> H2O + Urocanate  (cytosol)
   Genes: bin13_IDBA_re-assembly_contigs.fa_assembly.RAST.CDS.506 and bin13_IDBA_re-assembly_contigs.fa_assembly.RAST.CDS.506_mRNA

14. 4-imidazolone-5-propanoate amidohydrolase (rxn01642_c0), EC 3.5.2.7
   H2O + H+ + 4-Imidazolone-5-propanoate => N-Formimino-L-glutamate  (cytosol)
   Genes: bin13_IDBA_re-assembly_contigs.fa_assembly.RAST.CDS.1506_mRNA and bin13_IDBA_re-assembly_contigs.fa_assembly.RAST.CDS.1506

15. Imidazole acetaldehyde:NAD+ oxidoreductase (rxn02853_c0), EC 1.2.1.3
   H2O + NAD + Imidazole acetaldehyde => NADH + 2 H+ + 4-Imidazoleacetate  (cytosol)
   Genes: bin13_IDBA_re-assembly_contigs.fa_assembly.RAST.CDS.947_mRNA and bin13_IDBA_re-assembly_contigs.fa_assembly.RAST.CDS.947

Genes: bin13_IDBA_re-assembly_contigs.fa_assembly.RAST.CDS.1740, bin13_IDBA_re-assembly_contigs.fa_assembly.RAST.CDS.1740_mRNA, bin13_IDBA_re-assembly_contigs.fa_assembly.RAST.CDS.1507, bin13_IDBA_re-assembly_contigs.fa_assembly.RAST.CDS.1507_mRNA, bin13_IDBA_re-assembly_contigs.fa_assembly.RAST.CDS.1742, bin13_IDBA_re-assembly_contigs.fa_assembly.RAST.CDS.578, bin13_IDBA_re-assembly_contigs.fa_assembly.RAST.CDS.578_mRNA, bin13_IDBA_re-assembly_contigs.fa_assembly.RAST.CDS.1741_mRNA, bin13_IDBA_re-assembly_contigs.fa_assembly.RAST.CDS.1741, bin13_IDBA_re-assembly_contigs.fa_assembly.RAST.CDS.1605, bin13_IDBA_re-assembly_contigs.fa_assembly.RAST.CDS.1607_mRNA, bin13_IDBA_re-assembly_contigs.fa_assembly.RAST.CDS.1607, bin13_IDBA_re-assembly_contigs.fa_assembly.RAST.CDS.1506_mRNA, bin13_IDBA_re-assembly_contigs.fa_assembly.RAST.CDS.1506, bin13_IDBA_re-assembly_contigs.fa_assembly.RAST.CDS.1606_mRNA, bin13_IDBA_re-assembly_contigs.fa_assembly.RAST.CDS.1608_mRNA, bin13_IDBA_re-assembly_contigs.fa_assembly.RAST.CDS.1606, bin13_IDBA_re-assembly_contigs.fa_assembly.RAST.CDS.1608, bin13_IDBA_re-assembly_contigs.fa_assembly.RAST.CDS.947_mRNA, bin13_IDBA_re-assembly_contigs.fa_assembly.RAST.CDS.947, bin13_IDBA_re-assembly_contigs.fa_assembly.RAST.CDS.506, bin13_IDBA_re-assembly_contigs.fa_assembly.RAST.CDS.506_mRNA, bin13_IDBA_re-assembly_contigs.fa_assembly.RAST.CDS.1504